De Novo Triacylglycerol Biosynthesis TG(22:0/14:0/i-17:0) (SMP0036074, PW036976)

Organism: Homo sapiens
Category: Metabolic

Description
A triglyceride (TG, triacylglycerol, TAG, or triacylglyceride) is an ester derived from glycerol and three fatty acids. Triglycerides are the main constituents of body fat in humans and other animals, as well as vegetable fat. They are also present in the blood to enable the bidirectional transference of adipose fat and blood glucose from the liver, and are a major component of human skin oils. (Wikipedia) De novo biosynthesis of triglycerides is also known as the phosphatidic acid pathway, and it is mainly associated with the liver and adipose tissue. All membrane-localized enzymes are coloured dark green in the image. First, dihydroxyacetone phosphate (or glycerone phosphate) from glycolysis is used by the cytosolic enzyme glycerol-3-phosphate dehydrogenase [NAD(+)] to synthesize sn-glycerol 3-phosphate. Second, the mitochondrial outer membrane enzyme glycerol-3-phosphate acyltransferase esterifies an acyl-group to the sn-1 position of sn-glycerol 3-phosphate to form 1-acyl-sn-glycerol 3-phosphate (lysophosphatidic acid or LPA). The next three steps are localized to the endoplasmic reticulum membrane. The enzyme 1-acyl-sn-glycerol-3-phosphate acyltransferase converts LPA into phosphatidic acid (1,2-diacyl-sn-glycerol 3-phosphate) by esterifying an acyl-group to the sn-2 position of the glycerol backbone. Next, magnesium-dependent phosphatidate phosphatase catalyzes the conversion of phosphatidic acid into diacylglycerol. Last, the enzyme diacylglycerol O-acyltransferase synthesizes triacylglycerol from diacylglycerol and a fatty acyl-CoA.

Proteins
Glycerol-3-phosphate acyltransferase 1, mitochondrial (GPAM, Q9HCL2); Glycerol-3-phosphate dehydrogenase [NAD(+)], cytoplasmic (GPD1, P21695); 1-acyl-sn-glycerol-3-phosphate acyltransferase alpha (AGPAT1, Q99943); Diacylglycerol O-acyltransferase 1 (DGAT1, O75907); Phosphatidate phosphatase LPIN1 (LPIN1, Q14693)

Metabolites
Coenzyme A; DG(22:0/14:0/0:0); Dihydroxyacetone phosphate; Docosanoyl-CoA; Glycerol 3-phosphate; Hydrogen Ion; Isoheptadecanoyl-CoA; LPA(22:0/0:0); NAD; NADH; PA(22:0/14:0); Phosphate; TG(22:0/14:0/i-17:0); Tetradecanoyl-CoA; Water

Reactions and transport
1. NADH + Dihydroxyacetone phosphate + Hydrogen Ion => NAD + Glycerol 3-phosphate; catalysed by Glycerol-3-phosphate dehydrogenase [NAD(+)], cytoplasmic (GPD1)
2. Docosanoyl-CoA + Glycerol 3-phosphate => Coenzyme A + LPA(22:0/0:0); catalysed by Glycerol-3-phosphate acyltransferase 1, mitochondrial (GPAM)
3. Tetradecanoyl-CoA + LPA(22:0/0:0) => Coenzyme A + PA(22:0/14:0); catalysed by 1-acyl-sn-glycerol-3-phosphate acyltransferase alpha (AGPAT1)
4. Water + PA(22:0/14:0) => DG(22:0/14:0/0:0) + Phosphate; catalysed by Phosphatidate phosphatase LPIN1 (LPIN1)
5. Isoheptadecanoyl-CoA + DG(22:0/14:0/0:0) => Coenzyme A + TG(22:0/14:0/i-17:0); catalysed by Diacylglycerol O-acyltransferase 1 (DGAT1)

Linked pathways
Glycolysis via Dihydroxyacetone phosphate

References
PMID 18238778, PMID 21873652, PMID 16214399, PMID 8944226, PMID 24549054, PMID 7772607, PMID 14702039, PMID 17974005